SRR9220803.asm1 (Gibbons-Lab/2021_microbiome_course_data): Aromatic Compounds Degradation, B Ketoadipate pathway
Organism: an organism or community that the file does not name
4 reactions and 1 gene.
The model file names no subsystems; reactions are grouped by the subsystem or pathway that their identifiers have in BiGG, VMH, KEGG or MetaCyc, so a group may be only a fragment of its pathway.

reaction | equation | compartment | EC | gene rule | PMID
OXOAEL: 3-oxoadipate enol-lactone hydrolase | 5-Oxo-4,5-dihydrofuran-2-acetate + H2O => 3-Oxoadipate + H+ | cytosol | 3.1.1.24 | - | -
3OADPCOAT: 3-oxoadipate CoA-transferase | 3-Oxoadipate + Succinyl-CoA => 3-Oxoadipyl-CoA + Succinate | cytosol | 2.8.3.6 | - | -
PCADYOX: Protocatechuate 3 4 dioxygenase | 3,4-Dihydroxybenzoate + O2 => Cis,cis-Butadiene-1,2,4-tricarboxylate + 2 H+ | cytosol | 1.13.11.3 | - | -
MUCCY_kt: 3 carboxy cis cis muconate cycloisomerase | Cis,cis-Butadiene-1,2,4-tricarboxylate + H+ => 4-Carboxymuconolactone | cytosol | 5.5.1.2 | k141_15_445 | -